Gut microbiome atlas model msp_0881: Sphingolipid metabolism
Organism: Haemophilus parainfluenzae (metagenomic species pangenome msp_0881)
3 reactions.
The model file names no subsystems; reactions are grouped by the subsystem or pathway that their identifiers have in BiGG, VMH, KEGG or MetaCyc, so a group may be only a fragment of its pathway.

reaction | equation | compartment | EC | gene rule | PMID
beta-D-Galactosyl-1,4-beta-D-glucosylceramide galactohydrolase | H2O + LacCer -> beta D-Galactose + Glucocerebroside | cytosol | 3.2.1.23 | - | -
beta-D-Galactosyl-1,4-beta-D-glucosylceramide galactohydrolase | H2O + LacCer -> Galactose + Glucocerebroside | cytosol | 3.2.1.23 | - | -
Digalactosylceramide galactohydrolase | H2O + Digalactosylceramide -> Galactose + Cerebroside | cytosol | 3.2.1.22 | - | -